Path2Models BMID000000142296: Butirosin and neomycin biosynthesis
Organism: Streptococcus suis SS12
1 reaction and 1 gene.
The model assigns no subsystems; reactions are grouped by the KEGG pathway of their KEGG reaction, so a group may be only a fragment of its pathway. Arrows are two-way because the pipeline did not curate directions.

reaction | equation | compartment | EC | gene rule | PMID
ATP:D-glucose 6-phosphotransferase | H(+) + beta-D-glucose 6-phosphate(2-) + ADP <=> ATP + D-glucopyranose | intracellular | 2.7.1.1, 2.7.1.2 | SSU12_0774 | -